One subsystem of KBase model GCF_001314305.1, a genome-scale metabolic model of Stenotrophomonas acidaminiphila: 11 reactions and 8 genes.
The model file names no subsystems; reactions are grouped by the subsystem or pathway that their identifiers have in BiGG, VMH, KEGG or MetaCyc, so a group may be only a fragment of its pathway.

1. ATP:pantothenate 4'-phosphotransferase, EC 2.7.1.33
   ATP + PAN <=> ADP + H+ + 4-phosphopantothenate  (cytosol)
   Genes: AOT14_RS16690

2. (R)-4'-Phosphopantothenate:L-cysteine ligase, EC 6.3.2.5
   CTP + L-Cysteine + 4-phosphopantothenate => PPi + CMP + 2 H+ + (R)-4'-Phosphopantothenoyl-L-cysteine  (cytosol)
   Genes: AOT14_RS02715

3. N-[(R)-4'-Phosphopantothenoyl]-L-cysteine carboxy-lyase, EC 4.1.1.36
   H+ + (R)-4'-Phosphopantothenoyl-L-cysteine => CO2 + Phosphopantetheine  (cytosol)
   Genes: AOT14_RS02715

4. ATP:pantetheine-4'-phosphate adenylyltransferase, EC 2.7.7.3
   ATP + Phosphopantetheine <=> PPi + Dephospho-CoA  (cytosol)
   Genes: AOT14_RS08145

5. ATP:dephospho-CoA 3'-phosphotransferase, EC 2.7.1.24
   ATP + Dephospho-CoA => ADP + CoA + H+  (cytosol)
   Genes: AOT14_RS13485

6. (R)-4'-Phosphopantothenate:L-cysteine ligase, EC 6.3.2.5, 6.3.2.51
   ATP + L-Cysteine + 4-phosphopantothenate => PPi + AMP + 2 H+ + (R)-4'-Phosphopantothenoyl-L-cysteine  (cytosol)
   Genes: AOT14_RS02715

7. (R)-Pantoate:NADP+ 2-oxidoreductase, EC 1.1.1.169
   NADP + Pantoate <=> NADPH + H+ + 2-Dehydropantoate  (cytosol)
   Genes: AOT14_RS14175 or AOT14_RS17290

8. 5,10-Methylenetetrahydrofolate:3-methyl-2-oxobutanoate hydroxymethyltransferase, EC 2.1.2.11
   H2O + 3-Methyl-2-oxobutanoate + 5-10-Methylenetetrahydrofolate <=> Tetrahydrofolate + 2-Dehydropantoate  (cytosol)
   Genes: AOT14_RS10950

9. 2,3-Dihydroxy-3-methylbutanoate:NADP+ oxidoreductase (isomerizing), EC 1.1.1.86
   NADPH + H+ + ALCTT <=> NADP + 2,3-Dihydroxy-isovalerate  (cytosol)
   Genes: AOT14_RS14175

10. 2,3-Dihydroxy-3-methylbutanoate hydro-lyase, EC 4.2.1.9
   2,3-Dihydroxy-isovalerate => H2O + 3-Methyl-2-oxobutanoate  (cytosol)
   Genes: AOT14_RS02155

11. CoA:apo-[acyl-carrier-protein] pantetheinephosphotransferase, EC 2.7.8.-, 2.7.8.7
   CoA + apo-ACP => Adenosine 3-5-bisphosphate + ACP  (cytosol)

Subsystem: Pantothenate and CoA biosynthesis